One subsystem of SRR9274607.asm1 (Gibbons-Lab/2021_microbiome_course_data), a genome-scale metabolic model of an organism or community that the file does not name: 3 reactions and 3 genes.
The model file names no subsystems; reactions are grouped by the subsystem or pathway that their identifiers have in BiGG, VMH, KEGG or MetaCyc, so a group may be only a fragment of its pathway.

reaction | equation | compartment | EC | gene rule | PMID
Anthranilate synthase 2 | Chorismate + Ammonium => Anthranilate + H2O + H+ + Pyruvate | cytosol | 4.1.3.27 | k141_879_10 or k141_879_9 or (k141_879_10 and k141_879_9) | -
C4HP | 3-(4-Hydroxyphenyl)pyruvate + H+ <=> 4-Hydroxyphenylacetaldehyde + CO2 | cytosol | - | - | -
Quinate dehydrogenase  NADP | NADP+ + Quinate <=> 3-Dehydroquinate + H+ + NADPH | cytosol | - | k141_1089_52 | -

Genes: k141_879_10, k141_879_9, k141_1089_52

Subsystem: Phenylalanine, tyrosine and tryptophan biosynthesis